Cardiolipin Biosynthesis CL(16:1(9Z)/16:1(9Z)/14:0/19:0cycw7) (SMP0669276)

Organism: Escherichia coli (strain ATCC 8739 / DSM 1576 / Crooks)
Category: Metabolite Pathway / Metabolic
Propagated by homology from SMP0641473

Summary
Phospholipids are membrane components in E. coli. The major phospholipids of E. coli are phosphatidylethanolamine, phosphatidylglycerol, and cardiolipin. All phospholipids contain sn-glycerol-3-phosphate esterified with fatty acids at the sn-1 and sn-2 positions. The reaction starts from a glycerone phosphate (dihydroxyacetone phosphate) produced in glycolysis. The glycerone phosphate is transformed into an sn-glycerol 3-phosphate (glycerol 3 phosphate) by NADPH-driven glycerol-3-phosphate dehydrogenase. sn-Glycerol 3-phosphate is transformed to a 1-acyl-sn-glycerol 3-phosphate (lysophosphatidic acid). This can be achieved by an sn-glycerol-3-phosphate acyltransferase that interacts either with a long-chain acyl-CoA or with an acyl-[acp]. The 1-acyl-sn-glycerol 3-phosphate is transformed into a 1,2-diacyl-sn-glycerol 3-phosphate (phosphatidic acid) through a 1-acylglycerol-3-phosphate O-acyltransferase. This compound is then converted into a CPD-diacylglycerol through a CTP phosphatidate cytididyltransferase. CPD-diacylglycerol can be transformed either into an L-1-phosphatidylserine or an L-1-phosphatidylglycerol-phosphate through a phosphatidylserine synthase or a phosphatidylglycerophosphate synthase, respectively. The L-1-phosphatidylserine transforms into L-1-phosphatidylethanolamine through a phosphatidylserine decarboxylase. On the other hand, L-1-phosphatidylglycerol-phosphate gets transformed into an L-1-phosphatidyl-glycerol through a phosphatidylglycerophosphatase. These 2 products combine to produce a cardiolipin and an ethanolamine. The L-1 phosphatidyl-glycerol can also interact with cardiolipin synthase resulting in a glycerol and a cardiolipin.

References
PMID 8041620, PMID 9278503, PMID 16738553, PMID 10074094, PMID 6251087, PMID 6997313, PMID 1557036, PMID 2995358, PMID 2002065, PMID 9205837, PMID 3042771, PMID 7610040, PMID 2846511, PMID 8940025, PMID 9097039, PMID 2846510, PMID 8905232